ModelinRefCondition_4abz_c (bgoli/cbmpy-dev), a genome-scale metabolic model of an organism or community that the file does not name: subsystems with one or two reactions
The model file names no subsystems; reactions are grouped by the subsystem or pathway that their identifiers have in BiGG, VMH, KEGG or MetaCyc, so a group may be only a fragment of its pathway.

- ATP + Ammonium + UTP → ADP + 2 H+ + Phosphate + CTP in the cytosol. CTP synthase (NH3) (EC 6.3.4.2), no gene assigned.
Subsystem: Nucleotide Metabolism

- Undecaprenyl-diphospho-N-acetylmuramoyl-(N-acetylglucosamine)-L-ala-D-glu-meso-2,6-diaminopimeloyl-D-ala-D-ala → H+ + Peptidoglycan subunit of Synechocystis sp. PCC8603 + Undecaprenyl diphosphate in the cytosol. Peptidoglycan subunit synthesis Synechocystis sp. PCC6803, no gene assigned.
- Peptidoglycan subunit of Synechocystis sp. PCC8603 [cytosol] → Peptidoglycan subunit of Synechocystis sp. PCC8603 [periplasm]. Flypase, no gene assigned.
Subsystem: Peptidoglycan biosynthesis

- O2 + Pyridoxine ⇌ Hydrogen peroxide + Pyridoxal in the cytosol. pyridoxine oxidase (EC 1.1.3.12, 1.4.3.5), no gene assigned.
- O2 + Pyridoxine 5'-phosphate ⇌ Hydrogen peroxide + Pyridoxal 5'-phosphate in the cytosol. pyridoxine 5'-phosphate oxidase, no gene assigned.
Subsystem: Vitamin B6 metabolism

- H2O + NADP+ + Succinic semialdehyde ⇌ 2 H+ + NADPH + Succinate in the cytosol. succinate-semialdehyde dehydrogenase (NADP) reversible, no gene assigned.
- CO2 + H2O ⇌ H+ + Bicarbonate in the cytosol. HCO3 equilibration reaction (EC 4.2.1.1), no gene assigned.
Subsystem: Butanoate metabolism

- ATP + (R)-Glycerate → ADP + H+ + 3-Phospho-D-glycerate in the cytosol. glycerate kinase (EC 2.7.1.31), no gene assigned.
- H+ + 2 Glyoxylate → CO2 + 2-Hydroxy-3-oxopropanoate in the cytosol. glyoxalate carboligase (EC 4.1.1.47), no gene assigned.
Subsystem: Glyoxylate Metabolism

- H2O + S-Adenosyl-L-methionine + Precorrin 5 → H+ + Acetate + S-Adenosyl-L-homocysteine + Precorrin 6A in the cytosol. Precorrin 5 <=> Precorrin 6X (EC 2.1.1.152), no gene assigned.
- H+ + Precorrin 8 → Hydrogenobyrinate in the cytosol. precorrin-8X methylmutase (EC 5.4.99.61), no gene assigned.
Subsystem: Cofactor biosynthesis: Vitamin B12

- 2-Amino-4-hydroxy-6-(erythro-1,2,3-trihydroxypropyl)dihydropteridine triphosphate → Inorganic triphosphate + 6-Pyruvoyl-5,6,7,8-tetrahydropterin in the cytosol. 6-pyruvoyltetrahydropterin synthase (EC 4.2.3.12), no gene assigned.
Subsystem: Tetrahydrobiopterin

- 2 Hydrogen peroxide → O2 + 2 H2O in the cytosol. catalase (EC 1.11.1.21, 1.11.1.6), no gene assigned.
Subsystem: ROS Detoxification

- 5 H+ + 3 O2 + 3 NADPH + Protoheme → 3 H2O + 3 NADP+ + Biliverdin + Fe2+ + Carbon monoxide in the cytosol. Heme oxygenase 1 (EC 1.14.99.3), no gene assigned.
- H+ + NADPH + Biliverdin → NADP+ + Bilirubin in the cytosol. Nad(p)h biliverdin reductase (EC 1.3.1.24), no gene assigned.
Subsystem: Heme Degradation

- H+ + NADPH + Acetoacetyl-CoA → NADP+ + (R)-3-Hydroxybutyryl-CoA in the cytosol. acetoacetyl CoA reductase (EC 1.1.1.36), no gene assigned.
- (R)-3-Hydroxybutyryl-CoA + Growing PHB granule → CoA + PHB granule in the cytosol. PHB synthetasa, no gene assigned.
Subsystem: PHB byosynthesis

- ATP + Diphosphate ⇌ ADP + Inorganic triphosphate in the cytosol. polyphosphate kinase, no gene assigned.
Subsystem: Respiration

- O2 + D-Ribulose 1,5-bisphosphate → 2 H+ + 3-Phospho-D-glycerate + 2-Phosphoglycolate in the cytosol. Ribulose-bisphosphate carboxylase (EC 1.13.11, 4.1.1.39), no gene assigned.
Subsystem: Carbon fixation

- NAD+ + Dihydrolipoamide ⇌ H+ + NADH + Lipoamide in the cytosol. Pyruvate dehydrogenase (dihydrolipoamide dehydrogenase) reversible (EC 1.8.1, 1.8.1.4), no gene assigned.
Subsystem: TCA cycle

- NAD+ + H2O + L-Glutamate 5-semialdehyde → 2 H+ + NADH + L-Glutamate in the cytosol. puta3 (EC 1.2.1.88, 1.5.1.12), no gene assigned.
Subsystem: Amino Acid Metabolism

- 8 H+ + 6 Reduced ferredoxin + Sulfite → 3 H2O + 6 Oxidized ferredoxin + Hydrogen sulfide in the cytosol. ferredoxin-sulfite reductase (EC 1.8.7.1), no gene assigned.
Subsystem: Sulfur Cysteine and methionine metabolism

- ATP + dIDP ⇌ ADP + dITP in the cytosol. nucleoside-diphosphate kinase (ATP_dIDP) (EC 2.7.4.6), no gene assigned.
- ATP + H+ + Sulfate → Diphosphate + Adenosine 5'-phosphosulfate in the cytosol. sulfate adenylyltransferase (EC 2.7.7.4), no gene assigned.
Subsystem: Nucleotides

- 2 H2O + Cyanophycin (multi-Larginyl-poli [L--aspartic acid]) polimer (n+2) → L-Aspartate + L-Arginine + Cyanophycin (multi-Larginyl-poli [L--aspartic acid]) polimer (n) in the cytosol. Cyanophycinase, no gene assigned.
- 2 ATP + L-Aspartate + L-Arginine + Cyanophycin (multi-Larginyl-poli [L--aspartic acid]) polimer (n) → 2 ADP + 2 H+ + 2 Phosphate + Cyanophycin (multi-Larginyl-poli [L--aspartic acid]) polimer (n+2) in the cytosol. Cyanophycin sinthetase, no gene assigned.
Subsystem: cyanophycin metabolism

- FAD [cytosol] + Glycerol 3-phosphate [cytosol] → Dihydroxyacetone phosphate [cytosol] + FADH2 [extracellular space]. glycerol-3-phosphate dehydrogenase (FAD) (EC 1.1.5.3, 1.1.99.5), no gene assigned.
- CO2 + H2O + D-Ribulose 1,5-bisphosphate → 2 H+ + 2 3-Phospho-D-glycerate in the cytosol. ribulose-bisphosphate carboxylase (EC 4.1.1.39), no gene assigned.
Subsystem: Central Metabolism

- Squalene → Diploptene in the cytosol. squalene mutase (cyclizing) (EC 5.4.99.17), no gene assigned.
- H2O + Squalene → Diplopterol in the cytosol. squalene mutase (cyclizing) (EC 4.2.1.129), no gene assigned.
Subsystem: Steroid biosynthesis

- ATP + IDP ⇌ ADP + ITP in the cytosol. nucleoside-diphosphate kinase (ATP_IDP) (EC 2.7.4.6), no gene assigned.
- Diphosphate + 5-Amino-1-(5-Phospho-D-ribosyl)imidazole-4-carboxamide ⇌ 5-Phospho-alpha-D-ribose 1-diphosphate + C04051 in the cytosol. adenine phosphoribosyltransferase (EC 2.4.2.7), no gene assigned.
Subsystem: Purine metabolism

- H+ + NADPH + 2 Farnesyl diphosphate → NADP+ + 2 Diphosphate + Squalene in the cytosol. Squalene synthase (EC 2.5.1.21), no gene assigned.
Subsystem: Sterol Metabolism

- NAD+ + H2O + beta-Aminopropion aldehyde → 2 H+ + NADH + beta-Alanine in the cytosol. beta-Aminopropion aldehyde_NAD+ oxidoreductase, no gene assigned.
Subsystem: beta-Alanine metabolism

- 0.5 O2 + 2 H2O + Ammonium + Pyridoxal ⇌ 2 Hydrogen peroxide + Pyridoxamine in the cytosol. pyridoxal oxidase (EC 1.4.3.5), no gene assigned.
Subsystem: Pyridoxine Metabolism

- H+ + 5-Phospho-alpha-D-ribose 1-diphosphate + Nicotinamide → Diphosphate + NMN in the cytosol. NMN synthetase (EC 2.4.2.12), no gene assigned.
- ATP + H2O + L-Glutamine + Deamino-NAD+ → H+ + NAD+ + Diphosphate + L-Glutamate + AMP in the cytosol. NAD synthase (glutamine-hydrolysing) (EC 6.3.5.1), no gene assigned.
Subsystem: NAD Metabolism

- H+ + Phosphoenolpyruvate + IDP → Pyruvate + ITP in the cytosol. pyruvate kinase(5) (EC 2.7.1.40), no gene assigned.
- H+ + H2O + CTP → Ammonium + UTP in the cytosol. dCTP deaminase (EC 3.5.4.13), no gene assigned.
Subsystem: Pyrimidine metabolism

- H+ + NADPH ⇌ NADP+ + H2 in the cytosol. Bidirectional [NiFe] Hydrogenase (EC 1.12.1.3, 1.12.1.5), no gene assigned.
Subsystem: Hydrogen production

- H+ + Pyruvate + Lipoamide → CO2 + S-Acetyldihydrolipoamide in the cytosol. pyruvate dehydrogenase (lipoamide) (EC 1.2.4.1), no gene assigned.
- CoA + S-Acetyldihydrolipoamide ⇌ Acetyl-CoA + Dihydrolipoamide in the cytosol. pyruvate dehydrogenase (dihydrolipoamide) reversible (EC 2.3.1.12, 2.3.1.168), no gene assigned.
Subsystem: Gluconeogenesis

- ATP + L-Aspartate → ADP + 4-Phospho-L-aspartate in the cytosol. aspartate kinase, irreversible, no gene assigned.
- NAD+ + L-Homoserine ⇌ H+ + NADH + L-Aspartate 4-semialdehyde in the cytosol. homoserine dehydrogenase (NADH), no gene assigned.
Subsystem: Glycine, serine, alanine, and threonine metabolism

- Farnesyl diphosphate + 7 Isopentenyl diphosphate → 7 Diphosphate + all trans Decaprenyl diphosphate in the cytosol. decaprenyl synthase (EC 2.5.1.91), no gene assigned.
- Isopentenyl diphosphate + all trans Decaprenyl diphosphate → Diphosphate + Undecaprenyl diphosphate in the cytosol. undecaprenyl-diphosphate synthase, no gene assigned.
Subsystem: Polyprenyl Metabolism

- O2 + Phenylpyruvate → CO2 + 2-Hydroxyphenylacetate in the cytosol. Phenylpyruvate_oxygen oxidoreductase (hydroxylating,decarboxylating) (EC 1.13.11.27), no gene assigned.
Subsystem: Phenylalanine metabolism

- Bicarbonate [extracellular space] ⇌ Bicarbonate [periplasm]. Bicarbonate transport via diffusion (extracellular to periplasm), no gene assigned.
Subsystem: Transport, Outer Membrane

- D-Fructose 6-phosphate + UDPglucose → H+ + UDP + Sucrose 6-phosphate in the cytosol. sucrose phosphate synthase (EC 2.4.1.14), no gene assigned.
- H2O + Sucrose 6-phosphate → Phosphate + Sucrose in the cytosol. sucrose-phosphate phosphatase (EC 3.1.3.24), no gene assigned.
Subsystem: Glycogen and sucrose metabolism

- H+ + 3,4-Dihydroxymandelaldehyde + NADH ⇌ 3,4-Dihydroxyphenylethyleneglycol + NAD+ in the cytosol. 3,4-Dihydroxyphenylethyleneglycol_NAD+ oxidoreductase (EC 1.1.1.1), no gene assigned.
- 3-(4-Hydroxyphenyl)pyruvate + O2 → CO2 + Homogentisate in the cytosol. 4-Hydroxyphenylpyruvate_oxygen oxidoreductase (EC 1.13.11.27), no gene assigned.
Subsystem: Tyrosine metabolism

- Farnesyl diphosphate + Isopentenyl diphosphate → Diphosphate + Geranylgeranyl diphosphate in the cytosol. farnesyltranstransferase (EC 2.5.1.29), no gene assigned.
Subsystem: Cholesterol metabolism

- Oxidized ferredoxin + L-Cysteine + L-Tyrosine + 1-deoxy-D-xylulose → H+ + CO2 + H2O + Pyruvate + Ammonium + Reduced ferredoxin + 4-Hydroxy-benzyl alcohol + 4-Methyl-5-(2-hydroxyethyl)-thiazole in the cytosol. thiazole synthesis from xylulose, no gene assigned.
Subsystem: Thiamin Biosynthesis

- 2 H+ + 5-amino-1-(5-phospho-D-ribosyl)imidazole → Phosphate + 4-Amino-5-hydroxymethyl-2-methylpyrimidine + Glycolaldehyde in the cytosol. 4-amino-5-hydroxymethyl-2-methylpyrimidine synthetase, no gene assigned.
Subsystem: Thiamine metabolism

- ATP + L-Cysteine + D-4'-Phosphopantothenate → H+ + Diphosphate + AMP + N-((R)-4-Phosphopantothenoyl)-L-cysteine in the cytosol. 4'-Phosphopantothenate:L-cysteine ligase (EC 6.3.2, 6.3.2.5), no gene assigned.
Subsystem: CoA Biosynthesis

- Carbon monoxide [extracellular space] ⇌ Carbon monoxide [periplasm]. co transport via diffusion (extracellular to periplasm), no gene assigned.
Subsystem: Transport, extracellular

- H2O + L-Arginine → Urea + Ornithine in the cytosol. arginase (EC 3.5.3.1), no gene assigned.
Subsystem: Urea cycle/amino group metabolism

- ATP + D-Ribulose 5-phosphate → ADP + H+ + D-Ribulose 1,5-bisphosphate in the cytosol. phosphoribulokinase (EC 2.7.1.19), no gene assigned.
Subsystem: Calvin cycle/Pentose phosphate pathway

- Dihydroneopterin → Glycolaldehyde + 2-Amino-4-hydroxy-6-hydroxymethyl-7,8-dihydropteridine in the cytosol. dihydroneopterin aldolase, no gene assigned.
- 4-Aminobenzoate + 2-Amino-4-hydroxy-6-hydroxymethyl-7,8-dihydropteridine → H2O + Dihydropteroate in the cytosol. Dihydropteroate synthase, no gene assigned.
Subsystem: Folate biosynthesis

- ATP + H2O → ADP + Phosphate + H+ in the cytosol. Nucleoside-triphosphatase (ATP) (EC 3.6.1.15, 3.6.1.3, 3.6.1.5), no gene assigned.
Subsystem: Biomass and maintenance functions

- H+ + UTP + D-Glucose 1-phosphate ⇌ Diphosphate + UDPglucose in the cytosol. UTP-glucose-1-phosphate uridylyltransferase, no gene assigned.
- ATP + D-Galactose → ADP + H+ + alpha-D-Galactose 1-phosphate in the cytosol. galactokinase, no gene assigned.
Subsystem: Galactose metabolism

- CO2 + 5-amino-1-(5-phospho-D-ribosyl)imidazole ⇌ H+ + 5-amino-1-(5-phospho-D-ribosyl)imidazole-4-carboxylate in the cytosol. phosphoribosylaminoimidazole carboxylase (EC 4.1.1.21), no gene assigned.
Subsystem: IMP Biosynthesis

- ATP [cytosol] + H2O [cytosol] + Urea [periplasm] → ADP [cytosol] + H+ [cytosol] + Phosphate [cytosol] + Urea [cytosol]. Urea transport via ABC system (periplasm), no gene assigned.
Subsystem: Transport, ABC system

- H+ + L-Threonine O-3-phosphate → CO2 + D-1-Aminopropan-2-ol O-phosphate in the cytosol. threonine-phosphate decarboxylase, no gene assigned.
Subsystem: Vitamin B12 metabolism

- ATP + H+ + Pantetheine 4'-phosphate ⇌ Diphosphate + Dephospho-CoA in the cytosol. pantetheine-phosphate adenylyltransferase, no gene assigned.
Subsystem: COA SYNTHESIS

- NAD+ + H2O + Indole-3-acetaldehyde → 2 H+ + NADH + Indole-3-acetate in the cytosol. aldehyde dehydrogenase (indole-3-acetaldehyde, NAD) (EC 1.2.1.3), no gene assigned.
Subsystem: Tryptophan metabolism

- ATP + D-Alanyl-D-alanine + Reduced ferredoxin + UDP-N-acetylmuramoyl-L-alanyl-gamma-D-glutamyl-L-lysine → ADP + Phosphate + Oxidized ferredoxin + UDP-N-acetylmuramoyl-L-alanyl-gamma-D-glutamyl-L-lysyl-D-alanyl-D-alanine in the cytosol. UDP-N-acetylmuramoyl-L-alanyl-D-glutamyl-L-lysyl-D-alanyl-D-alanine synthetase (gamma-glutamate) (EC 6.3.2.10), no gene assigned.
Subsystem: Peptidoglycan Metabolism

- Hydrogen peroxide + 2 Reduced glutathione ⇌ 2 H2O + Oxidized glutathione in the cytosol. glutathione peridoxase, no gene assigned.
- H2O + Reduced glutathione → L-Glutamate + Cys-Gly in the cytosol. glutathione hydralase (periplasmic) (EC 3.4.19, 3.4.19.13), no gene assigned.
Subsystem: Glutathione metabolism

- NAD+ + 3-Phospho-D-glycerate → H+ + NADH + 3-Phosphohydroxypyruvate in the cytosol. phosphoglycerate dehydrogenase reversible (EC 1.1.1.95), no gene assigned.
- 5,6,7,8-Tetrahydrofolate + L-Serine ⇌ H2O + Glycine + 5,10-Methylenetetrahydrofolate in the cytosol. glycine hydroxymethyltransferase, reversible (EC 2.1.2.1), no gene assigned.
Subsystem: Glycine and Serine Metabolism

- ATP + H2O + Co2+ + Hydrogenobyrinate a,c diamide → ADP + 2 H+ + Phosphate + Cob(II)yrinate a,c diamide in the cytosol. cobaltochelatase (EC 6.6.1.2), no gene assigned.
Subsystem: Cofactor and Prosthetic Group Biosynthesis, Porphyrin and Chlorophyll Metabolism

- L-Glutamate 1-semialdehyde → 5-Amino-4-oxopentanoate in the cytosol. glutamate-1-semialdehyde aminotransferase, no gene assigned.
Subsystem: Heme synthesis

- D-Glucose 6-phosphate → 1D-myo-Inositol 1-phosphate in the cytosol. myo-Inositol-1-phosphate synthase (EC 5.5.1.4), no gene assigned.
Subsystem: Inositol phosphate metabolism

- 3 H+ + 3 NADPH + Geranylgeranyl diphosphate → 3 NADP+ + Phytyl diphosphate in the cytosol. geranylgeranyl diphosphate reductase (EC 1.3.1.83), no gene assigned.
Subsystem: Terpenoid Biosynthesis

- chorismate + Ammonium → H+ + Pyruvate + H2O + Anthranilate in the cytosol. Anthranilate synthase 2 (EC 4.1.3.27), no gene assigned.
Subsystem: Phenylalanine, tyrosine and tryptophan biosynthesis

- NAD+ + H2O + D-Glyceraldehyde ⇌ 2 H+ + NADH + (R)-Glycerate in the cytosol. D-Glyceraldehyde dehydrogenase (EC 1.2.1.3), no gene assigned.
Subsystem: Glycerolipid metabolism

- S-Adenosyl-L-methionine + Demethylphylloquinone → H+ + S-Adenosyl-L-homocysteine + Phylloquinone in the cytosol. demethylphylloquinone methyltransferase (EC 2.1.1.163), no gene assigned.
Subsystem: Phylloquinone biosynthesis

- L-Serine → Pyruvate + Ammonium in the cytosol. L-serine ammonia-lyase (EC 4.3.1.15, 4.3.1.17, 4.3.1.19), no gene assigned.
Subsystem: Glycine, serine and threonine metabolism

- Acetyl-CoA + L-Serine → CoA + O-Acetyl-L-serine in the cytosol. serine O-acetyltransferase, irreversible, no gene assigned.
Subsystem: Methionine and cysteine metabolism

- ATP + Glycine + 5-Phospho-beta-D-ribosylamine → ADP + H+ + Phosphate + N1-(5-Phospho-D-ribosyl)glycinamide in the cytosol. phosphoribosylglycinamide synthetase, no gene assigned.
- ATP + L-Aspartate + 5-amino-1-(5-phospho-D-ribosyl)imidazole-4-carboxylate ⇌ ADP + H+ + Phosphate + (S)-2-[5-Amino-1-(5-phospho-D-ribosyl)imidazole-4-carboxamido]succinate in the cytosol. phosphoribosylaminoimidazolesuccinocarboxamide synthase, no gene assigned.
Subsystem: Purine synthesis

- 2 H+ + H2O + Urea → CO2 + 2 Ammonium in the cytosol. urease (EC 3.5.1.5), no gene assigned.
Subsystem: UREA CYCLE

- H+ + Oxalate → CO2 + Formate in the cytosol. oxalate decarboxylase (EC 4.1.1.2), no gene assigned.
Subsystem: Photorespiration/Glyoxylate Degredation

- O2 [thylakoid lumen] ⇌ O2 [cytosol]. O2 transport (diffusion), lumen, no gene assigned.
- H2O [thylakoid lumen] ⇌ H2O [cytosol]. H2O transport via diffusion (tilacoid), no gene assigned.
Subsystem: Transport: Thylakoid Membrane

- H2O + UDP-N-acetyl-D-glucosamine ⇌ H+ + UDP + N-Acetyl-D-mannosamine in the cytosol. UDP-N-acetyl-D-glucosamine 2-epimerase (Hydrolysis) (EC 3.2.1.183, 5.1.3.14, 5.1.3.7), no gene assigned.
Subsystem: Aminosugar metabolism

- (S)-2-Acetolactate + H+ ⇌ CO2 + R-Acetoin in the cytosol. Acetolactate decarboxylase (EC 4.1.1.5), no gene assigned.
Subsystem: Carbohydrate Metabolism